One subsystem of AGORA2 Escherichia coli KTE33, a genome-scale metabolic model of Escherichia coli KTE33, version 2.01: 20 reactions and 27 genes.

1. 3-deoxy-D-arabino-heptulosonate 7-phosphate synthetase, EC 4.1.2.15
   D-Erythrose 4-phosphate + Water + Phosphoenolpyruvate → 2-Dehydro-3-deoxy-D-arabino-heptonate 7-phosphate + hydrogenphosphate  (cytosol)
   Genes: unknown genes and (WEW_RS19160 or WEW_RS10610 or WEW_RS05260)
   MetaNetX MNXR1486

2. 3-dehydroquinate synthase, EC 4.2.3.4
   2-Dehydro-3-deoxy-D-arabino-heptonate 7-phosphate → 3-Dehydroquinate + hydrogenphosphate  (cytosol)
   Genes: WEW_RS05675 or WP_016159530.1
   MetaNetX MNXR1594

3. 3-dehydroquinate dehydratase, irreversible, EC 4.2.1.10
   3-Dehydroquinate → 3-Dehydroshikimate + Water  (cytosol)
   Genes: WEW_RS19100
   MetaNetX MNXR55233

4. shikimate dehydrogenase, EC 1.1.1.25
   3-Dehydroshikimate + proton + Nicotinamide adenine dinucleotide phosphate - reduced ⇌ Nicotinamide adenine dinucleotide phosphate + Shikimate  (cytosol)
   Genes: WEW_RS06120 or WEW_RS19095 or WP_016159505.1 or WP_000383454.1
   MetaNetX MNXR55917

5. shikimate:NAD+ 3-oxidoreductase
   Nicotinamide adenine dinucleotide + Shikimate ⇌ 3-Dehydroshikimate + proton + Nicotinamide adenine dinucleotide - reduced  (cytosol)
   Genes: WP_000383454.1

6. shikimate kinase, EC 2.7.1.71
   ATP + Shikimate → ADP + proton + Shikimate 5-phosphate  (cytosol)
   Genes: 1169351.3.2137_3.peg or 1169351.3.2806_1.peg
   MetaNetX MNXR4842

7. 3-phosphoshikimate 1-carboxyvinyltransferase, EC 2.5.1.19
   Phosphoenolpyruvate + Shikimate 5-phosphate ⇌ 5-O-(1-Carboxyvinyl)-3-phosphoshikimate + hydrogenphosphate  (cytosol)
   Genes: 1169351.3.21.peg
   MetaNetX MNXR4464

8. chorismate synthase, EC 4.2.3.5
   5-O-(1-Carboxyvinyl)-3-phosphoshikimate → chorismate + hydrogenphosphate  (cytosol)
   Genes: 1169351.3.1409_9.peg
   MetaNetX MNXR1160

9. chorismate mutase, EC 5.4.99.5
   chorismate → Prephenate  (cytosol)
   Genes: 1169351.3.2891_10_13.peg or 1169351.3.2892_10_23.peg
   MetaNetX MNXR1159

10. L-arogenate aminotransferase
   L-Arogenate + 2-Oxoglutarate ⇌ L-glutamate + Prephenate  (cytosol)
   Genes: WP_032147932.1 or WEW_RS03300

11. Phenylalanine Transaminase, EC 2.6.1.1, 2.6.1.42, 2.6.1.5, 2.6.1.57, 2.6.1.58, 2.6.1.9
   2-Oxoglutarate + L-phenylalanine ⇌ L-glutamate + keto-phenylpyruvate  (cytosol)
   Genes: 1169351.3.1073_20.peg or 1169351.3.2597_21.peg or 1169351.3.2927_21.peg or 1169351.3.3546_16.peg or 1169351.3.41_21.peg or 1169351.3.657_21.peg
   Rhea 25155; KEGG R00694; MetaNetX MNXR102631

12. Phenylpyruvate:Oxygen Oxidoreductase (Hydroxylating, Decarboxylating), EC 1.13.11.27
   O2 + keto-phenylpyruvate → 2-Hydroxyphenylacetate + Carbon dioxide  (cytosol)
   Genes: WEW_RS00810 or WEW_RS00810
   Rhea 31110; KEGG R01372; MetaNetX MNXR103126

13. L-arogenate:2-oxoglutarate aminotransferase, EC 2.6.1.57
   L-Arogenate + Oxaloacetate ⇌ L-aspartate + Prephenate  (cytosol)
   Genes: 1169351.3.1073_20.peg or 1169351.3.2597_21.peg or 1169351.3.2927_21.peg or 1169351.3.3546_16.peg or 1169351.3.41_21.peg or 1169351.3.657_21.peg
   MetaNetX MNXR8691

14. prephenate dehydratase, EC 4.2.1.51
   proton + Prephenate → Carbon dioxide + Water + keto-phenylpyruvate  (cytosol)
   Genes: 1169351.3.2891_10_13.peg
   MetaNetX MNXR4404

15. L-quinate:NADP+ 3-oxidoreductase
   Nicotinamide adenine dinucleotide phosphate + Quinate ⇌ 3-Dehydroquinate + proton + Nicotinamide adenine dinucleotide phosphate - reduced  (cytosol)
   Genes: WP_000383454.1

16. Quinate:NAD+ 5-oxidoreductase
   Nicotinamide adenine dinucleotide + Quinate ⇌ 3-Dehydroquinate + proton + Nicotinamide adenine dinucleotide - reduced  (cytosol)
   Genes: WP_000383454.1

17. Phenylacetate Coenzyme A Ligase, EC 6.2.1.30
   ATP + Coenzyme A + phenylacetate → AMP + phenylacetyl-CoA(4-) + Diphosphate  (cytosol)
   Rhea 20959; KEGG R02539; MetaNetX MNXR102315

18. predicted multicomponent oxygenase/reductase subunit for phenylacetic acid degradation, EC 1.14.13.149
   Water + O2 + phenylacetyl-CoA(4-) → cis-dihydrodiol derivative of phenylacetyl-CoA  (cytosol)

19. Beta-ketoadipyl-CoA thiolase, EC 2.3.1.16
   Coenzyme A + cis-dihydrodiol derivative of phenylacetyl-CoA + Water → Acetyl-CoA + 3-hydroxyadipyl-CoA  (cytosol)

20. L-Phenylalanine Carboxy-Lyase, EC 4.1.1.28, 4.1.1.53
   proton + L-phenylalanine → Carbon dioxide + 2-phenylethanamine  (cytosol)
   Genes: WP_016158815.1 or WEW_RS12895
   Rhea 19720; KEGG R00699; MetaNetX MNXR102650

Genes: 1169351.3.2891_10_13.peg, 1169351.3.2892_10_23.peg, 1169351.3.1409_9.peg, WEW_RS19160, WEW_RS10610, WEW_RS05260, WEW_RS05675, WP_016159530.1, WEW_RS19100, WP_032147932.1, WEW_RS03300, 1169351.3.1073_20.peg, 1169351.3.2597_21.peg, 1169351.3.2927_21.peg, 1169351.3.3546_16.peg, 1169351.3.41_21.peg, 1169351.3.657_21.peg, WP_016158815.1, WEW_RS12895, WEW_RS00810, 1169351.3.21.peg, WP_000383454.1, WEW_RS06120, WEW_RS19095, WP_016159505.1, 1169351.3.2137_3.peg, 1169351.3.2806_1.peg

Subsystem: Phenylalanine metabolism